EMBL GEMs Rhodococcus erythropolis CCM2595: Purine and Pyrimidine Biosynthesis
Organism: Rhodococcus erythropolis CCM2595
22 reactions and 27 genes.
The model file names no subsystems; reactions are grouped by the subsystem or pathway that their identifiers have in BiGG, VMH, KEGG or MetaCyc, so a group may be only a fragment of its pathway.

- L-Aspartate + GTP + IMP -> N6-(1,2-Dicarboxyethyl)-AMP + GDP + 2 H+ + Phosphate in the cytosol. Adenylosuccinate synthase (EC 6.3.4.4), encoded by WP_003944351.1 or WP_020970782.1.
- N6-(1,2-Dicarboxyethyl)-AMP <-> AMP + Fumarate in the cytosol. Adenylsuccinate lyase (EC 4.3.2.2), encoded by WP_019747059.1.
- (S)-2-[5-Amino-1-(5-phospho-D-ribosyl)imidazole-4-carboxamido]succinate <-> 5-Amino-1-(5-Phospho-D-ribosyl)imidazole-4-carboxamide + Fumarate in the cytosol. Adenylosuccinate lyase (EC 4.3.2.2), encoded by WP_019747059.1.
- 10-Formyltetrahydrofolate + 5-Amino-1-(5-Phospho-D-ribosyl)imidazole-4-carboxamide <-> 5-Formamido-1-(5-phospho-D-ribosyl)imidazole-4-carboxamide + 5,6,7,8-Tetrahydrofolate in the cytosol. Phosphoribosylaminoimidazolecarboxamide formyltransferase (EC 2.1.2.3), encoded by WP_003946407.1.
- H2O + IMP <-> 5-Formamido-1-(5-phospho-D-ribosyl)imidazole-4-carboxamide in the cytosol. IMP cyclohydrolase (EC 3.5.4.10), encoded by WP_003946407.1.
- 10-Formyltetrahydrofolate + N1-(5-Phospho-D-ribosyl)glycinamide <-> N2-Formyl-N1-(5-phospho-D-ribosyl)glycinamide + H+ + 5,6,7,8-Tetrahydrofolate in the cytosol. Phosphoribosylglycinamide formyltransferase (EC 2.1.2.2), encoded by WP_020970352.1.
- ATP + N2-Formyl-N1-(5-phospho-D-ribosyl)glycinamide + L-Glutamine + H2O -> ADP + 2-(Formamido)-N1-(5-phospho-D-ribosyl)acetamidine + L-Glutamate + H+ + Phosphate in the cytosol. Phosphoribosylformylglycinamidine synthase (EC 6.3.5.3), encoded by WP_019745104.1 and WP_019747077.1.
- ATP + 2-(Formamido)-N1-(5-phospho-D-ribosyl)acetamidine -> ADP + 5-amino-1-(5-phospho-D-ribosyl)imidazole + 2 H+ + Phosphate in the cytosol. Phosphoribosylaminoimidazole synthase (EC 6.3.3.1), encoded by WP_003940225.1.
- L-Aspartate + Carbamoyl phosphate -> N-Carbamoyl-L-aspartate + H+ + Phosphate in the cytosol. Aspartate carbamoyltransferase (EC 2.1.3.2), encoded by WP_003944883.1.
- (S)-Dihydroorotate + H2O <-> N-Carbamoyl-L-aspartate + H+ in the cytosol. Dihydroorotase (EC 3.5.2.3), encoded by WP_007728012.1 or WP_019747024.1 or WP_020969097.1.
- ATP + L-Glutamine + H2O + UTP -> ADP + CTP + L-Glutamate + 2 H+ + Phosphate in the cytosol. CTP synthase (glutamine) (EC 6.3.4.2), encoded by WP_007731898.1.
- (S)-Dihydroorotate + Ubiquinone-8 -> Orotate + Ubiquinol-8 in the cytosol. Dihydoorotic acid dehydrogenase (quinone8), encoded by WP_020969684.1.
- Orotidine 5'-phosphate + Diphosphate <-> Orotate + 5-Phospho-alpha-D-ribose 1-diphosphate in the cytosol. Orotate phosphoribosyltransferase (EC 2.4.2.10), encoded by WP_019749433.1.
- L-Glutamine + H2O + 5-Phospho-alpha-D-ribose 1-diphosphate -> L-Glutamate + Diphosphate + 5-Phospho-beta-D-ribosylamine in the cytosol. Glutamine phosphoribosyldiphosphate amidotransferase (EC 2.4.2.14), encoded by WP_003940541.1 or WP_003942389.1.
- ATP + Glycine + 5-Phospho-beta-D-ribosylamine <-> ADP + N1-(5-Phospho-D-ribosyl)glycinamide + H+ + Phosphate in the cytosol. Phosphoribosylglycinamide synthase (EC 6.3.4.13), encoded by WP_020968538.1.
- ATP + Formate + N1-(5-Phospho-D-ribosyl)glycinamide -> ADP + N2-Formyl-N1-(5-phospho-D-ribosyl)glycinamide + H+ + Phosphate in the cytosol. GAR transformylase-T (EC 2.1.2.-), encoded by WP_020968822.1.
- (S)-Dihydroorotate + Menaquinone 8 -> Menaquinol 8 + Orotate in the cytosol. Dihydroorotic acid (menaquinone-8), encoded by WP_020969684.1.
- H2O + IMP + NAD+ -> H+ + NADH + Xanthosine 5'-phosphate in the cytosol. IMP dehydrogenase (EC 1.1.1.205), encoded by WP_007735005.1 or (WP_020969068.1 and WP_020969069.1 and WP_020969620.1).
- ATP + Ammonium + Xanthosine 5'-phosphate -> AMP + GMP + 2 H+ + Diphosphate in the cytosol. GMP synthase (EC 6.3.5.2), encoded by WP_080657225.1.
- ATP + L-Glutamine + H2O + Xanthosine 5'-phosphate -> AMP + L-Glutamate + GMP + 2 H+ + Diphosphate in the cytosol. GMP synthase (EC 6.3.5.2), encoded by WP_020969072.1 or WP_080657225.1.
- H+ + Orotidine 5'-phosphate -> CO2 + UMP in the cytosol. Orotidine-5'-phosphate decarboxylase (EC 4.1.1.23), encoded by WP_020907702.1.
- 5-amino-1-(5-phospho-D-ribosyl)imidazole-4-carboxylate + L-Aspartate + ATP -> (S)-2-[5-Amino-1-(5-phospho-D-ribosyl)imidazole-4-carboxamido]succinate + ADP + H+ + Phosphate in the cytosol. Phosphoribosylaminoimidazolesuccinocarboxamide synthase (EC 6.3.2.6), encoded by WP_019747067.1.

Genes: WP_019747059.1, WP_003944351.1, WP_020970782.1, WP_003946407.1, WP_003944883.1, WP_007731898.1, WP_020969684.1, WP_007728012.1, WP_019747024.1, WP_020969097.1, WP_020970352.1, WP_020968822.1, WP_003940541.1, WP_003942389.1, WP_080657225.1, WP_020969072.1, WP_007735005.1, WP_020969068.1, WP_020969069.1, WP_020969620.1, WP_020907702.1, WP_019749433.1, WP_020968538.1, WP_003940225.1, WP_019747067.1, WP_019745104.1, WP_019747077.1